S70_minglc_871_04-11-2021 (andreas-wagner-uzh/community-assembly-2022): Phenylalanine, tyrosine and tryptophan biosynthesis
Organism: an organism or community that the file does not name
5 reactions.
The model file names no subsystems; reactions are grouped by the subsystem or pathway that their identifiers have in BiGG, VMH, KEGG or MetaCyc, so a group may be only a fragment of its pathway.

1. L-Aspartate:2-oxoglutarate aminotransferase (R01731)
   L-Aspartate + pphn → Oxaloacetate + Pretyrosine  (cytosol)

2. L-Arogenate hydro-lyase (decarboxylating) (R00691)
   Pretyrosine → H2O + CO2 + L-Phenylalanine  (cytosol)

3. L-arogenate:NAD+ oxidoreductase (R00732)
   NAD + Pretyrosine → NADH + CO2 + H+ + L-Tyrosine  (cytosol)

4. shikimate:NAD+ 3-oxidoreductase (R06847)
   NAD + skm ⇌ NADH + H+ + 3dhsk  (cytosol)

5. Chorismate pyruvate-lyase (amino-accepting) (R00985)
   NH3 + chor → H2O + Pyruvate + anth  (cytosol)